One subsystem of 515621.3 (emmamglass/PATHGENN), a genome-scale metabolic model of Clostridium botulinum Ba4 str. 657: 20 reactions and 36 genes.
The model file names no subsystems; reactions are grouped by the subsystem or pathway that their identifiers have in BiGG, VMH, KEGG or MetaCyc, so a group may be only a fragment of its pathway.
Gene identifiers with a prefix, such as cbi:CLJ_B1999, appear to be sequence matches in KEGG and can belong to other species.

reaction | equation | compartment | EC | gene rule | PMID
2-Oxosuccinamate amidohydrolase | 2-Oxosuccinamate + H2O <=> NH3 + Oxaloacetate | cytosol | 3.5.1.-, 3.5.1.3 | cbi:CLJ_B1999 | -
2-oxoglutarate-glutamate aminotransferase | 2-Oxoglutarate + L-Aspartate <=> L-Glutamate + Oxaloacetate | cytosol | 2.6.1.1 | pho:PH0771 or cbi:CLJ_B2623 or pbs:Plabr_3956 or cbi:CLJ_B1982 or cbi:CLJ_B1059 | -
Glucosamine--Fructose-6-Phosphate Aminotransferase (Isomerizing) | D-fructose-6-phosphate + L-Glutamine <=> D-Glucosamine phosphate + L-Glutamate | cytosol | 2.6.1.16 | mjh:JH146_0599 or ahs:AHALO_0829 or cbi:CLJ_B3716 | -
L-Glutamate:NAD+ oxidoreductase (deaminating) | H2O + NAD + L-Glutamate <=> NADH + NH3 + 2-Oxoglutarate + H+ | cytosol | 1.4.1.2, 1.4.1.3, 1.4.1.4 | cbo:CBO1811 | -
GOGAT | NADP + 2 L-Glutamate <=> NADPH + 2-Oxoglutarate + L-Glutamine + H+ | cytosol | 1.4.1.13 | cbi:CLJ_B3585 or dmi:Desmer_1172 or cbi:CLJ_B1754 or buy:D8S85_00750 or cah:CAETHG_1580 | -
Glutamate Dehydrogenase 2 | H2O + NADP + L-Glutamate <=> NADPH + NH3 + 2-Oxoglutarate + H+ | cytosol | 1.4.1.3, 1.4.1.4 | cbi:CLJ_B3585 or dmi:Desmer_1172 or cbi:CLJ_B1754 or mbj:KQ51_01037 or buy:D8S85_00750 or cah:CAETHG_1580 | -
2-Oxoglutaramate amidohydrolase | 2-Oxoglutaramate + H2O <=> NH3 + 2-Oxoglutarate | cytosol | 3.5.1.-, 3.5.1.111, 3.5.1.3 | cbi:CLJ_B1999 | -
GLUN | H2O + L-Glutamine => NH3 + L-Glutamate | cytosol | 3.5.1.2, 3.5.1.38, 6.3.5.4 | cby:CLM_2001 or cbi:CLJ_B2950 or cbi:CLJ_B3035 or haxi:HAALTHF_04080n | -
GLUDC | L-Glutamate + H+ => CO2 + GABA | cytosol | 4.1.1.15 | cbi:CLJ_B2119 | -
Glutamate-Ammonia Ligase | ATP + NH3 + L-Glutamate => ADP + Phosphate + L-Glutamine + H+ | cytosol | 6.3.1.2 | cbi:CLJ_B3894 | -
AS | H2O + ATP + L-Aspartate + L-Glutamine => PPi + AMP + L-Glutamate + 2 H+ + L-Asparagine | cytosol | 6.3.5.4 | cbi:CLJ_B2941 | -
ASNN | L-Asparagine + H2O => L-Aspartate + NH3 | cytosol | 3.5.1.1, 3.5.1.38 | cbi:CLJ_B2747 or slau:SLA_1544 | -
L-Aspartate ammonia-lyase | L-Aspartate <=> Fumarate + NH3 | cytosol | 3.5.1.38, 4.3.1.1 | slr:L21SP2_1966 | -
2-(Nomega-L-arginino)succinate arginine-lyase (fumarate-forming) | L-Argininosuccinate <=> L-Arginine + Fumarate | cytosol | 4.3.2.1 | cbi:CLJ_B2900 or cbol:CGC65_22565 | -
L-ASPARTATE-OXIDASE-RXN | H2O + O2 + L-Aspartate => Oxaloacetate + NH3 + H2O2 | cytosol | 1.4.3.16, 1.4.3.2 | cbi:CLJ_B1550 or lmoi:VV02_19725 | -
ARGSS | ATP + L-Aspartate + Citrulline => PPi + AMP + 2 H+ + L-Argininosuccinate | cytosol | 6.3.4.5 | cbi:CLJ_B2901 | -
L-Aspartate 4-Carboxy-Lyase (L-Alanine-Forming) | L-Aspartate + H+ => CO2 + L-Alanine | cytosol | 4.1.1.12 | cbi:CLJ_B1207 | -
Alanine--Glyoxylate Aminotransferase | L-Alanine + Glyoxalate <=> Pyruvate + Glycine | cytosol | 2.6.1.44 | cex:CSE_12940 or pcl:Pcal_1612 | -
L-Alanine:NAD+ oxidoreductase (deaminating) | H2O + NAD + L-Alanine <=> NADH + NH3 + Pyruvate + H+ | cytosol | 1.4.1.1 | spoa:EQM13_04015 | -
L-Aspartate:ammonia ligase (AMP-forming) | ATP + NH3 + L-Aspartate => PPi + AMP + 2 H+ + L-Asparagine | cytosol | 6.3.1.1, 6.3.5.4 | cbi:CLJ_B1606 | -

Subsystem: Alanine, aspartate and glutamate metabolism